AGORA2 Bacillus cereus HuB5 5: CoA synthesis
Organism: Bacillus cereus HuB5 5
12 reactions and 15 genes.

1. acyl-carrier protein synthase (ACPS1), EC 2.7.8.7
   apoprotein + CoA => acyl carrier protein + H+ + adenosine 3,5-bismonophosphate(4-)  (cytosol)
   Genes: IGO_RS00805
   MetaNetX MNXR81542

2. ATP:Pantothenate 4-Phosphotransferase (r0578), EC 2.7.1.33
   ATP + pantetheine <=> ADP + H+ + Pantetheine 4-phosphate  (cytosol)
   Genes: 1053212.3.2690_8.peg or 1053212.3.5322_9.peg
   MetaNetX MNXR5843

3. Phosphopantetheine Adenylyltransferase (Ec 2.7.7.3) (PTPAT)
   ATP + H+ + Pantetheine 4-phosphate => Dephospho-CoA + Diphosphate  (cytosol)
   Genes: 1053212.3.310_16.peg or 1053212.3.3735_15.peg
   MetaNetX MNXR4514

4. Dephospho Coenzyme A Kinase (DPCOAK), EC 2.7.1.24
   ATP + Dephospho-CoA => ADP + CoA + H+  (cytosol)
   Genes: 1053212.3.4389_12.peg
   Rhea 18248; KEGG R00130; MetaNetX MNXR97762

5. 2 dehydropantoate formaldehyde lyase 3 methyl 2 oxobutanoate forming (2DHPL)
   2-Dehydropantoate <=> 3-methyl-2-oxobutanoate + formaldehyde  (cytosol)
   Genes: IGO_RS01105
   MetaNetX MNXR7147

6. 3-methyl-2-oxobutanoate hydroxymethyltransferase (MOHMT), EC 2.1.2.11
   3-methyl-2-oxobutanoate + H2O + 5,10-Methylenetetrahydrofolate => 2-Dehydropantoate + 5,6,7,8-Tetrahydrofolate  (cytosol)
   Genes: 1053212.3.1380.peg
   MetaNetX MNXR3626

7. 2-dehydropantoate 2-reductase (DPR), EC 1.1.1.169
   2-Dehydropantoate + H+ + NADPH => NADP+ + (R)-Pantoate  (cytosol)
   Genes: 1053212.3.1642.peg or 1053212.3.3726.peg

8. pantothenate synthase (PANTS), EC 6.3.2.1
   beta-alanine + ATP + (R)-Pantoate => AMP + H+ + (R)-Pantothenate + Diphosphate  (cytosol)
   Genes: 1053212.3.1381.peg
   MetaNetX MNXR4088

9. Pantothenate Kinase (PNTK), EC 2.7.1.33
   ATP + (R)-Pantothenate => D-4-Phosphopantothenate + ADP + H+  (cytosol)
   Genes: 1053212.3.2690_8.peg or 1053212.3.5322_9.peg
   Rhea 16376; KEGG R03018; MetaNetX MNXR103050

10. Phosphopantothenate-Cysteine Ligase (PPNCL3), EC 6.3.2.-, 6.3.2.5
   D-4-Phosphopantothenate + ATP + L-cysteine => N-((R)-4-Phosphopantothenoyl)-L-cysteine + AMP + H+ + Diphosphate  (cytosol)
   Genes: IGO_RS18025 or IGO_RS13435
   Rhea 25159; KEGG R04230; MetaNetX MNXR103120

11. Phosphopantothenoylcysteine Decarboxylase (PPCDC), EC 4.1.1.36
   N-((R)-4-Phosphopantothenoyl)-L-cysteine + H+ => CO2 + Pantetheine 4-phosphate  (cytosol)
   Genes: 1053212.3.3664.peg
   Rhea 16796; KEGG R03269; MetaNetX MNXR103098

12. (R)-4-Phosphopantothenate:L-Cysteine Ligase Ec:6.3.2.5 (r0671)
   D-4-Phosphopantothenate + CTP + L-cysteine => N-((R)-4-Phosphopantothenoyl)-L-cysteine + CMP + H+ + Diphosphate  (cytosol)
   Genes: 1053212.3.2712.peg or 1053212.3.3664.peg
   MetaNetX MNXR4400

Genes: IGO_RS01105, IGO_RS00805, 1053212.3.4389_12.peg, 1053212.3.1642.peg, 1053212.3.3726.peg, 1053212.3.1380.peg, 1053212.3.1381.peg, 1053212.3.2690_8.peg, 1053212.3.5322_9.peg, 1053212.3.3664.peg, IGO_RS18025, IGO_RS13435, 1053212.3.310_16.peg, 1053212.3.3735_15.peg, 1053212.3.2712.peg